Cardiolipin Biosynthesis CL(22:5(4Z,7Z,10Z,13Z,16Z)/20:2(11Z,14Z)/16:1(9Z)/18:0) (SMP0713544)

Organism: Rattus norvegicus
Category: Metabolite Pathway / Metabolic
Propagated by homology from SMP0247384

Summary
Cardiolipin (CL) is an important component of the inner mitochondrial membrane where it constitutes about 20% of the total lipid composition. It is essential for the optimal function of numerous enzymes that are involved in mitochondrial energy metabolism (Wikipedia). Cardiolipin biosynthesis occurs mainly in the mitochondria, but there also exists an alternative synthesis route for CDP-diacylglycerol that takes place in the endoplasmic reticulum. This second route may supplement this pathway. All membrane-localized enzymes are coloured dark green in the image. First, dihydroxyacetone phosphate (or glycerone phosphate) from glycolysis is used by the cytosolic enzyme glycerol-3-phosphate dehydrogenase [NAD(+)] to synthesize sn-glycerol 3-phosphate. Second, the mitochondrial outer membrane enzyme glycerol-3-phosphate acyltransferase esterifies an acyl-group to the sn-1 position of sn-glycerol 3-phosphate to form 1-acyl-sn-glycerol 3-phosphate (lysophosphatidic acid or LPA). Third, the enzyme 1-acyl-sn-glycerol-3-phosphate acyltransferase converts LPA into phosphatidic acid (PA or 1,2-diacyl-sn-glycerol 3-phosphate) by esterifying an acyl-group to the sn-2 position of the glycerol backbone. PA is then transferred to the inner mitochondrial membrane to continue cardiolipin synthesis. Fourth, magnesium-dependent phosphatidate cytidylyltransferase catalyzes the conversion of PA into CDP-diacylglycerol. Fifth, CDP-diacylglycerol--glycerol-3-phosphate 3-phosphatidyltransferase synthesizes phosphatidylglycerophosphate (PGP). Sixth, phosphatidylglycerophosphatase and protein-tyrosine phosphatase dephosphorylates PGP to form phosphatidylglycerol (PG). Last, cardiolipin synthase catalyzes the synthesis of cardiolipin by transferring a phosphatidyl group from a second CDP-diacylglycerol to PG. It requires a divalent metal cation cofactor.

References
PMID 15057822, PMID 22673903, PMID 15489334, PMID 15632090